One subsystem of AGORA 1.03 Bordetella hinzii OH87 BAL007II, a genome-scale metabolic model of Bordetella hinzii OH87 BAL007II: 44 reactions and 80 genes.

1. (R)-2,3-Dihydroxy-3-methylpentanoate:NADP+ oxidoreductase
   (R)-2,3-Dihydroxy-3-methylpentanoate + Nicotinamide adenine dinucleotide phosphate <-> (R)-3-Hydroxy-3-methyl-2-oxopentanoate + proton + Nicotinamide adenine dinucleotide phosphate - reduced  (cytosol)
   Genes: g.240068.CDS.691 or g.240068.CDS.691

2. (S)-2-Aceto-2-hydroxybutanoate isomerase
   (S)-2-Aceto-2-hydroxybutanoate <-> (R)-3-Hydroxy-3-methyl-2-oxopentanoate  (cytosol)
   Genes: g.240068.CDS.691 or g.240068.CDS.691

3. 3-hydroxyisobutyryl-CoA hydrolase, EC 3.1.2.4
   (S)-3-Hydroxyisobutyryl-CoA + Water -> 3-hydroxy-2-methylpropanoate + Coenzyme A + proton  (cytosol)
   Genes: g.240068.CDS.582 or g.240068.CDS.582

4. 3 hydroxyisobutyrate dehydrogenase
   3-hydroxy-2-methylpropanoate + Nicotinamide adenine dinucleotide -> 2-methyl-3-oxopropanoate + proton + Nicotinamide adenine dinucleotide - reduced  (cytosol)
   Genes: (g.240068.CDS.3418 or g.240068.CDS.734 or g.240068.CDS.3962 or g.240068.CDS.1567) or (g.240068.CDS.4177 or g.240068.CDS.1885 or g.240068.CDS.640 or g.240068.CDS.2960 or g.240068.CDS.541 or g.240068.CDS.443) or (g.240068.CDS.3418 or g.240068.CDS.3962 or g.240068.CDS.1567 or g.240068.CDS.734)

5. methylmalonate-semialdehyde dehydrogenase, EC 1.2.1.27
   2-methyl-3-oxopropanoate + Coenzyme A + Nicotinamide adenine dinucleotide -> carbon dioxide + Nicotinamide adenine dinucleotide - reduced + Propanoyl-CoA  (cytosol)
   Genes: g.240068.CDS.2127 or g.240068.CDS.3409 or g.240068.CDS.3596

6. dihydroxy-acid dehydratase (2,3-dihydroxy-3-methylbutanoate), EC 4.2.1.9
   (R)-2,3-Dihydroxy-3-methylbutanoate -> 3-methyl-2-oxobutanoate + Water  (cytosol)
   Genes: g.240068.CDS.1213 or g.240068.CDS.4521 or g.240068.CDS.710 or g.240068.CDS.4338

7. Branched-chain alpha-keto acid dehydrogenase, E1 component, beta subunit (EC 1.2.4.4)
   3-methyl-2-oxobutanoate + proton + Thiamine diphosphate -> 2-Methyl-1-hydroxypropyl-TPP + carbon dioxide  (cytosol)
   Genes: g.240068.CDS.2428 and g.240068.CDS.2600

8. LPAMMPT
   2-Methyl-1-hydroxypropyl-TPP + lipoamide <-> S-(2-Methylpropanoyl)-dihydrolipoamide + Thiamine diphosphate  (cytosol)
   Genes: g.240068.CDS.2600 and g.240068.CDS.2428

9. 2-methylpropanoyl-coa[c]:enzyme N6-(dihydrolipoyl)lysine
   dihydrolipoamide + isobutyryl-CoA(4-) <-> S-(2-Methylpropanoyl)-dihydrolipoamide + Coenzyme A  (cytosol)
   Genes: g.240068.CDS.2402

10. 3 methyl 2 oxopentanoate decarboxylase
   3-methyl-2-oxopentanoate + proton + Thiamine diphosphate -> 2-Methyl-1-hydroxybutyl-TPP + carbon dioxide  (cytosol)
   Genes: g.240068.CDS.2428 and g.240068.CDS.2600

11. LPAMMBT2
   2-Methyl-1-hydroxybutyl-TPP + lipoamide <-> S-(2-Methylbutanoyl)-dihydrolipoamide + Thiamine diphosphate  (cytosol)
   Genes: g.240068.CDS.2600 and g.240068.CDS.2428

12. (S)-2-methylbutanoyl-CoA:enzyme N6-(dihydrolipoyl)lysine S-(2-methylbutanoyl)transferase
   2-methylbutanoyl-CoA(4-) + dihydrolipoamide <-> S-(2-Methylbutanoyl)-dihydrolipoamide + Coenzyme A  (cytosol)
   Genes: g.240068.CDS.2402

13. 3-methylbutanoyl-CoA:enzyme N6-(dihydrolipoyl)lysine
   dihydrolipoamide + Isovaleryl-CoA <-> S-(2-Methylbutanoyl)-dihydrolipoamide + Coenzyme A  (cytosol)
   Genes: g.240068.CDS.2402

14. 4-methyl-2-oxopentanoate decarboxylase
   4-methyl-2-oxopentanoate + proton + Thiamine diphosphate -> 3-Methyl-1-hydroxybutyl-TPP + carbon dioxide  (cytosol)
   Genes: g.240068.CDS.2428 and g.240068.CDS.2600

15. LPAMMBT
   3-Methyl-1-hydroxybutyl-TPP + lipoamide <-> S-(3-Methylbutanoyl)-dihydrolipoamide + Thiamine diphosphate  (cytosol)
   Genes: g.240068.CDS.2428 and g.240068.CDS.2600

16. (S)-2-Aceto-2-hydroxybutanoate pyruvate-lyase (carboxylating)
   2-Oxobutanoate + Hydroxy ethyl Thiamin diphosphate <-> (S)-2-Aceto-2-hydroxybutanoate + Thiamine diphosphate  (cytosol)
   Genes: (g.240068.CDS.930 or g.240068.CDS.1346 or g.240068.CDS.856 or g.240068.CDS.1339 or g.240068.CDS.1523 or g.240068.CDS.1314) and g.240068.CDS.562

17. pyruvatethiamin diphosphate acetaldehydetransferase
   proton + pyruvate + Thiamine diphosphate -> carbon dioxide + Hydroxy ethyl Thiamin diphosphate  (cytosol)
   Genes: ((g.240068.CDS.1314 or g.240068.CDS.1523 or g.240068.CDS.1339 or g.240068.CDS.856 or g.240068.CDS.1346 or g.240068.CDS.930) and g.240068.CDS.562) or (g.240068.CDS.428 or g.240068.CDS.918)

18. 2-Acetolactate pyruvate-lyase (carboxylating), EC 2.2.1.6
   (S)-2-Acetolactate + Thiamine diphosphate <-> Hydroxy ethyl Thiamin diphosphate + pyruvate  (cytosol)
   Genes: (g.240068.CDS.1346 or g.240068.CDS.930 or g.240068.CDS.856 or g.240068.CDS.1314 or g.240068.CDS.1523 or g.240068.CDS.1339) and g.240068.CDS.562

19. Valine-pyruvate aminotransferase, reversible, EC 2.6.1.66
   pyruvate + L-valine <-> 3-methyl-2-oxobutanoate + L-alanine  (cytosol)
   Genes: g.240068.CDS.802

20. 3-methyl-2-oxobutanoate synthase
   3-Carboxy-3-hydroxy-4-methylpentanoate + Coenzyme A + proton <-> 3-methyl-2-oxobutanoate + Acetyl-CoA + Water  (cytosol)
   Genes: g.240068.CDS.3845 or g.240068.CDS.2608

21. 2-oxoisovalerate dehydrogenase (acylating; 3-methyl-2-oxobutanoate), EC 1.2.1.25
   3-methyl-2-oxobutanoate + Coenzyme A + Nicotinamide adenine dinucleotide -> carbon dioxide + isobutyryl-CoA(4-) + Nicotinamide adenine dinucleotide - reduced  (cytosol)

22. acyl-CoA dehydrogenase (Isobutiryl-CoA), EC 1.3.99.2
   2 isobutyryl-CoA(4-) + O2 -> 2 2-Methylprop-2-enoyl-CoA + 2 Water  (cytosol)
   Genes: g.240068.CDS.3753 or g.240068.CDS.265 or g.240068.CDS.882 or g.240068.CDS.631 or g.240068.CDS.3038 or g.240068.CDS.1795 or g.240068.CDS.1274 or g.240068.CDS.2569 or g.240068.CDS.355 or g.240068.CDS.2297 or g.240068.CDS.502 or g.240068.CDS.800 or g.240068.CDS.3551 or g.240068.CDS.1592 or g.240068.CDS.727

23. 2-Methylpropanoyl-coa[c]:(acceptor) 2,3-oxidoreductase
   Flavin adenine dinucleotide oxidized + isobutyryl-CoA(4-) <-> 2-Methylprop-2-enoyl-CoA + Flavin adenine dinucleotide reduced  (cytosol)
   Genes: g.240068.CDS.907 or (g.240068.CDS.2356 or g.240068.CDS.2172 or g.240068.CDS.3394)

24. Valine Transaminase, EC 2.6.1.42, 2.6.1.6
   2-Oxoglutarate + L-valine <-> 3-methyl-2-oxobutanoate + L-glutamate(1-)  (cytosol)
   Genes: g.240068.CDS.2221 or g.240068.CDS.3253

25. Isoleucine Transaminase, EC 2.6.1.42
   2-Oxoglutarate + L-isoleucine <-> 3-methyl-2-oxopentanoate + L-glutamate(1-)  (cytosol)
   Genes: g.240068.CDS.2221 or g.240068.CDS.3253

26. 2-oxoisovalerate dehydrogenase (acylating; 3-methyl-2-oxopentanoate), EC 1.2.1, 1.2.1.25
   3-methyl-2-oxopentanoate + Coenzyme A + Nicotinamide adenine dinucleotide -> 2-methylbutanoyl-CoA(4-) + carbon dioxide + Nicotinamide adenine dinucleotide - reduced  (cytosol)

27. (S)-2-methylbutanoyl-coa[c]:acceptor 2,3-oxidoreductase
   2-methylbutanoyl-CoA(4-) + Flavin adenine dinucleotide oxidized <-> 2-methylcrotonoyl-CoA(4-) + Flavin adenine dinucleotide reduced  (cytosol)
   Genes: g.240068.CDS.907 or (g.240068.CDS.2356 or g.240068.CDS.2172 or g.240068.CDS.3394)

28. (S)-2-methylbutanoyl-CoA:oxygen 2,3-oxidoreductase, EC 1.3.99.2
   2 2-methylbutanoyl-CoA(4-) + O2 -> 2 2-methylcrotonoyl-CoA(4-) + 2 Water  (cytosol)
   Genes: (g.240068.CDS.1362 or g.240068.CDS.1279) or (g.240068.CDS.1274 or g.240068.CDS.3038 or g.240068.CDS.1795 or g.240068.CDS.882 or g.240068.CDS.265 or g.240068.CDS.3753 or g.240068.CDS.631 or g.240068.CDS.727 or g.240068.CDS.1592 or g.240068.CDS.3551 or g.240068.CDS.502 or g.240068.CDS.800 or g.240068.CDS.2569 or g.240068.CDS.355 or g.240068.CDS.2297)

29. Leucine Transaminase, EC 2.6.1.42, 2.6.1.6, 2.6.1.67
   2-Oxoglutarate + L-leucine <-> 4-methyl-2-oxopentanoate + L-glutamate(1-)  (cytosol)
   Genes: g.240068.CDS.2221 or g.240068.CDS.3253

30. 2-oxoisovalerate dehydrogenase (acylating; 4-methyl-2-oxopentaoate), EC 1.2.1, 1.2.1.25
   4-methyl-2-oxopentanoate + Coenzyme A + Nicotinamide adenine dinucleotide <-> carbon dioxide + Isovaleryl-CoA + Nicotinamide adenine dinucleotide - reduced  (cytosol)

31. 3-Methylbutanoyl-CoA:(acceptor) 2,3-oxidoreductase
   Flavin adenine dinucleotide oxidized + Isovaleryl-CoA <-> 3-methylbut-2-enoyl-CoA(4-) + Flavin adenine dinucleotide reduced  (cytosol)
   Genes: g.240068.CDS.1279

32. Methylcrotonyl-CoA carboxylase
   3-methylbut-2-enoyl-CoA(4-) + ATP + Bicarbonate <-> trans-3-methylglutaconyl-CoA(5-) + ADP + proton + hydrogenphosphate  (cytosol)
   Genes: (g.240068.CDS.3465 or g.240068.CDS.1336) or (g.240068.CDS.1529 and unknown gene)

33. Lipoamide synthase
   S-Acetyldihydrolipoamide + Thiamine diphosphate -> Hydroxy ethyl Thiamin diphosphate + lipoamide  (cytosol)
   Genes: g.240068.CDS.918 or g.240068.CDS.428

34. Dihydroxy-acid dehydratase (2,3-dihydroxy-3-methylpentanoate), EC 4.2.1.9
   (R)-2,3-Dihydroxy-3-methylpentanoate -> 3-methyl-2-oxopentanoate + Water  (cytosol)
   Genes: g.240068.CDS.710 or g.240068.CDS.4338 or g.240068.CDS.1213 or g.240068.CDS.4521

35. 3-isopropylmalate dehydrogenase (EC 1.1.1.85)
   3-Carboxy-2-hydroxy-4-methylpentanoate + Nicotinamide adenine dinucleotide <-> 3-Carboxy-4-methyl-2-oxopentanoate + proton + Nicotinamide adenine dinucleotide - reduced  (cytosol)
   Genes: g.240068.CDS.1573 or g.240068.CDS.1573

36. 2-Oxo-4-methyl-3-carboxypentanoate decarboxylation, EC 1.1.1.85
   3-Carboxy-4-methyl-2-oxopentanoate + proton -> 4-methyl-2-oxopentanoate + carbon dioxide  (cytosol)
   Genes: g.240068.CDS.1573

37. 3-isopropylmalate dehydratase, EC 4.2.1.33
   3-Carboxy-2-hydroxy-4-methylpentanoate <-> 2-Isopropylmaleate + Water  (cytosol)
   Genes: (g.240068.CDS.1171 or g.240068.CDS.2723 or g.240068.CDS.3036 or g.240068.CDS.1250) or (g.240068.CDS.2514 or g.240068.CDS.3376 or g.240068.CDS.1810 or g.240068.CDS.1002) or ((g.240068.CDS.2514 or g.240068.CDS.1002 or g.240068.CDS.3376 or g.240068.CDS.1810) and (g.240068.CDS.1171 or g.240068.CDS.2723 or g.240068.CDS.3036 or g.240068.CDS.1250))

38. 2-isopropylmalate hydratase, EC 4.2.1.33
   2-Isopropylmaleate + Water <-> 3-Carboxy-3-hydroxy-4-methylpentanoate  (cytosol)
   Genes: (g.240068.CDS.2723 or g.240068.CDS.1171 or g.240068.CDS.3036 or g.240068.CDS.1250) or (g.240068.CDS.2514 or g.240068.CDS.1002 or g.240068.CDS.1810 or g.240068.CDS.3376) or ((g.240068.CDS.1810 or g.240068.CDS.3376 or g.240068.CDS.1002 or g.240068.CDS.2514) and (g.240068.CDS.1250 or g.240068.CDS.3036 or g.240068.CDS.2723 or g.240068.CDS.1171))

39. ketol-acid reductoisomerase (2,3-dihydroxy-3-methylbutanoate), EC 1.1.1.383, 1.1.1.86
   (R)-2,3-Dihydroxy-3-methylbutanoate + Nicotinamide adenine dinucleotide phosphate <-> (S)-2-Acetolactate + proton + Nicotinamide adenine dinucleotide phosphate - reduced  (cytosol)
   Genes: g.240068.CDS.691 or g.240068.CDS.691

40. (S)-2-Acetolactate isomerase
   (S)-2-Acetolactate <-> 2-Oxo-3-hydroxyisovalerate  (cytosol)
   Genes: g.240068.CDS.691

41. ketol-acid reductoisomerase (2,3-dihydroxy-3-methylbutanoate)
   (R)-2,3-Dihydroxy-3-methylbutanoate + Nicotinamide adenine dinucleotide phosphate <-> 2-Oxo-3-hydroxyisovalerate + proton + Nicotinamide adenine dinucleotide phosphate - reduced  (cytosol)
   Genes: g.240068.CDS.691 or g.240068.CDS.691

42. 2-Methylacetyl-CoA thiolase, EC 2.3.1.16, 2.3.1.9
   2-methylacetoacetyl-CoA(4-) + Coenzyme A -> Acetyl-CoA + Propanoyl-CoA  (cytosol)
   Genes: g.240068.CDS.922 or g.240068.CDS.1712 or g.240068.CDS.3656 or g.240068.CDS.1020 or g.240068.CDS.1151 or g.240068.CDS.2147 or g.240068.CDS.506

43. methylmalonate-semialdehyde dehydrogenase (malonic semialdehyde), EC 1.2.1, 1.2.1.18, 1.2.1.27
   Coenzyme A + 3-oxopropanoate + Nicotinamide adenine dinucleotide -> Acetyl-CoA + carbon dioxide + Nicotinamide adenine dinucleotide - reduced  (cytosol)
   Genes: g.240068.CDS.2127 or g.240068.CDS.3409 or g.240068.CDS.3596

44. 3-oxoacid CoA-transferase (Succinyl-CoA: acetoacetate), EC 2.8.3.5
   acetoacetate + Succinyl-CoA -> Acetoacetyl-CoA + Succinate  (cytosol)
   Genes: (g.240068.CDS.617 or g.240068.CDS.104) or (g.240068.CDS.932 or g.240068.CDS.219)

Genes: g.240068.CDS.691, g.240068.CDS.2402, g.240068.CDS.907, g.240068.CDS.2356, g.240068.CDS.2172, g.240068.CDS.3394, g.240068.CDS.582, g.240068.CDS.2428, g.240068.CDS.2600, g.240068.CDS.3845, g.240068.CDS.2608, g.240068.CDS.930, g.240068.CDS.1346, g.240068.CDS.856, g.240068.CDS.1339, g.240068.CDS.1523, g.240068.CDS.1314, g.240068.CDS.562, g.240068.CDS.428, g.240068.CDS.918, g.240068.CDS.1362, g.240068.CDS.1279, g.240068.CDS.1274, g.240068.CDS.3038, g.240068.CDS.1795, g.240068.CDS.882, g.240068.CDS.265, g.240068.CDS.3753, g.240068.CDS.631, g.240068.CDS.727, g.240068.CDS.1592, g.240068.CDS.3551, g.240068.CDS.502, g.240068.CDS.800, g.240068.CDS.2569, g.240068.CDS.355, g.240068.CDS.2297, g.240068.CDS.1213, g.240068.CDS.4521, g.240068.CDS.710, g.240068.CDS.4338, g.240068.CDS.3418, g.240068.CDS.734, g.240068.CDS.3962, g.240068.CDS.1567, g.240068.CDS.4177, g.240068.CDS.1885, g.240068.CDS.640, g.240068.CDS.2960, g.240068.CDS.541, g.240068.CDS.443, g.240068.CDS.2221, g.240068.CDS.3253, g.240068.CDS.1573, g.240068.CDS.1171, g.240068.CDS.2723, g.240068.CDS.3036, g.240068.CDS.1250, g.240068.CDS.2514, g.240068.CDS.3376, g.240068.CDS.1810, g.240068.CDS.1002, g.240068.CDS.922, g.240068.CDS.1712, g.240068.CDS.3656, g.240068.CDS.1020, g.240068.CDS.1151, g.240068.CDS.2147, g.240068.CDS.506, g.240068.CDS.3465, g.240068.CDS.1336, g.240068.CDS.1529, g.240068.CDS.2127, g.240068.CDS.3409, g.240068.CDS.3596, g.240068.CDS.617, g.240068.CDS.104, g.240068.CDS.932, g.240068.CDS.219, g.240068.CDS.802

Subsystem: Valine, leucine, and isoleucine metabolism